Thiamine metabolism in Helicobacter pylori HP250BFii
Subsystem of AGORA2 Helicobacter pylori HP250BFii, a genome-scale metabolic model of Helicobacter pylori HP250BFii, version 2.01. It holds 7 reactions and 10 genes.
Reactions are grouped by the subsystem they have in other AGORA2 strains.

1. hydroxyethylthiazole kinase (HETZK), EC 2.7.1.50
   4-Methyl-5-(2-hydroxyethyl)-thiazole + ATP => 4-Methyl-5-(2-phosphoethyl)-thiazole + ADP + H+  (cytoplasm)
   Genes: HMPREF1444_RS04140

2. thiamine-phosphate diphosphorylase (TMPPP), EC 2.5.1.3
   2-Methyl-4-amino-5-hydroxymethylpyrimidine diphosphate + 4-Methyl-5-(2-phosphoethyl)-thiazole + H+ => Diphosphate + Thiamin monophosphate  (cytoplasm)
   Genes: HMPREF1444_RS04150

3. Thiamine-phosphate diphosphorylase (TMPPP_1)
   2-Methyl-4-amino-5-hydroxymethylpyrimidine diphosphate + 4-Methyl-5-[2-(phosphonooxy)ethyl]-1,3-thiazole-2-carboxylate + 2 H+ <=> CO2 + Diphosphate + Thiamin monophosphate  (cytoplasm)
   Genes: 1159072.3.1158_5.peg

4. hydroxymethylpyrimidine kinase (ATP) (HMPK1), EC 2.7.1.49
   4-Amino-5-hydroxymethyl-2-methylpyrimidine + ATP => 4-Amino-2-methyl-5-phosphomethylpyrimidine + ADP + H+  (cytoplasm)
   Genes: HMPREF1444_RS04145

5. phosphomethylpyrimidine kinase (PMPK), EC 2.7.4.7
   4-Amino-2-methyl-5-phosphomethylpyrimidine + ATP => 2-Methyl-4-amino-5-hydroxymethylpyrimidine diphosphate + ADP  (cytoplasm)
   Genes: 1159072.3.1157_18.peg

6. thiazole phosphate synthesis (THZPSN)
   ATP + L-cysteine + 1-deoxy-D-xylulose 5-phosphate + L-tyrosine => 4-Hydroxy-benzyl alcohol + 4-Methyl-5-(2-phosphoethyl)-thiazole + L-alanine + AMP + CO2 + H2O + H+ + Diphosphate  (cytoplasm)
   Genes: unknown genes and (HMPREF1444_RS07930 or HMPREF1444_RS04885) and unknown genes and HMPREF1444_RS04300

7. Thiamin Pyrophosphokinase (Ec 2.7.6.2) (TMDPK)
   ATP + Thiamin => AMP + H+ + Thiamine diphosphate  (cytoplasm)
   Genes: HMPREF1444_RS09425 or HMPREF1444_RS09495